One subsystem of Gut microbiome atlas model msp_1264c, a genome-scale metabolic model of Dielma fastidiosa (metagenomic species pangenome msp_1264c): 6 reactions.
The model file names no subsystems; reactions are grouped by the subsystem or pathway that their identifiers have in BiGG, VMH, KEGG or MetaCyc, so a group may be only a fragment of its pathway.

reaction | equation | compartment | EC | gene rule | PMID
Acetyl-CoA:acetyl-CoA C-acetyltransferase | CoA + 3-Oxohexanoyl-CoA => Acetyl-CoA + Butyryl-CoA | cytosol | 2.3.1.9, 2.3.1.16 | - | -
Octanoyl-CoA:acetyl-CoA C-acyltransferase | CoA + 3-Oxodecanoyl-CoA => Acetyl-CoA + Octanoyl-CoA | cytosol | 2.3.1.16 | - | -
myristoyl-CoA:acetylCoA C-myristoyltransferase | CoA + 3-Oxopalmitoyl-CoA => Acetyl-CoA + Myristoyl-CoA | cytosol | 2.3.1.16, 2.3.1.155 | - | -
Decanoyl-CoA:acetyl-CoA C-acyltransferase | CoA + 3-Oxododecanoyl-CoA => Acetyl-CoA + Decanoyl-CoA | cytosol | 2.3.1.16 | - | -
Hexanoyl-CoA:acetyl-CoA C-acyltransferase | CoA + 3-Oxooctanoyl-CoA => Acetyl-CoA + Hexanoyl-CoA | cytosol | 2.3.1.16 | - | -
Lauroyl-CoA:acetyl-CoA C-acyltransferase | CoA + 3-Oxotetradecanoyl-CoA => Acetyl-CoA + Lauroyl-CoA | cytosol | 2.3.1.16 | - | -

Subsystem: Fatty acid elongation